Lysine degradation in Shewanella sp. S8
Subsystem of Shewanella_sp__S8_bc8__testmultiplegenomes_RAST_fbamodel_SEED_model (TheMEMOLab/SalmonMicrobialGenomeAtlas_SMGA), a genome-scale metabolic model of Shewanella sp. S8. It holds 4 reactions and 3 genes.
The model file names no subsystems; reactions are grouped by the subsystem or pathway that their identifiers have in BiGG, VMH, KEGG or MetaCyc, so a group may be only a fragment of its pathway.

- NADH + H+ + Crotonyl-CoA → NAD + Butyryl-CoA in the cytosol_0. Butanoyl-CoA:(acceptor) 2,3-oxidoreductase (EC 1.3.1.44, 1.3.8.1), encoded by Shewanella_sp._S8_bc8__testmultiplegenomes.RAST.CDS.3720.
- NADPH + O2 + L-Lysine → H2O + NADP + N6-Hydroxy-L-lysine in the cytosol_0. L-lysine,NADPH:oxygen oxidoreductase (6-hydroxylating) (EC 1.14.13.59), encoded by Shewanella_sp._S8_bc8__testmultiplegenomes.RAST.CDS.2570.
- Acetyl-CoA + N6-Hydroxy-L-lysine → CoA + N6-Acetyl-N6-hydroxylysine in the cytosol_0. Acetyl-CoA:N6-hydroxy-L-lysine 6-acetyltransferase (EC 2.3.1.102), encoded by Shewanella_sp._S8_bc8__testmultiplegenomes.RAST.CDS.2569.
- 2-Oxo-6-aminocaproate → H2O + H+ + delta1-Piperideine-2-carboxylate in the cytosol_0. 6-Amino-2-oxohexanoate cyclation, encoded by unknown gene.